RNA polymerase - Mycobacterium tuberculosis variant bovis BCG Korea 1168P
KEGG pathway mbk03020
Organism: Mycobacterium tuberculosis variant bovis BCG Korea 1168P (Prokaryotes > Bacteria > Actinomycetota > Mycobacterium)
Genes are placed on KEGG's reference pathway by orthology. The organism may not use every step.
Only part of this genome's gene assignments is listed here.
Class: Genetic Information Processing > Transcription

## Genes
  K60_035930: DNA-directed RNA polymerase subunit alpha [K03040; EC 2.7.7.6]
  K60_007110: DNA-directed RNA polymerase subunit beta [K03043; EC 2.7.7.6]
  K60_007120: DNA-directed RNA polymerase subunit beta' [K03046; EC 2.7.7.6]
  K60_014930: DNA-directed RNA polymerase subunit omega [K03060; EC 2.7.7.6]
